One subsystem of B_producta (DriesClose/Validation-PaRMMoSaHN), a genome-scale metabolic model of an organism or community that the file does not name: 13 reactions and 7 genes.

- D-Glucose + ATP → H+ + ADP + D-glucose-6-phosphate in the cytosol. ATP:D-glucose 6-phosphotransferase (EC 2.7.1.1, 2.7.1.2), encoded by OCPOBL_00040 or OCPOBL_02520.
- Glucose-1-phosphate ⇌ D-glucose-6-phosphate in the cytosol. alpha-D-Glucose 1-phosphate 1,6-phosphomutase (EC 5.4.2.2, 2.7.5.1), encoded by OCPOBL_10225 or OCPOBL_27565.
- Ribose 1-phosphate ⇌ ribose-5-phosphate in the cytosol. D-Ribose 1,5-phosphomutase (EC 5.4.2.7, 2.7.5.6), encoded by OCPOBL_01115 or OCPOBL_10225 or OCPOBL_11070 or OCPOBL_15870 or OCPOBL_27565.
- H2O + Gluconolactone → H+ + GLCN in the cytosol. D-Glucono-1,5-lactone lactonohydrolase (EC 3.1.1.17), no gene assigned.
- beta-D-Glucose + ATP → H+ + ADP + beta-D-Glucose 6-phosphate in the cytosol. ATP:beta-D-glucose 6-phosphotransferase (EC 2.7.1.1, 2.7.1.2), encoded by OCPOBL_00040 or OCPOBL_02520.
- Glucose-1-phosphate ⇌ beta-D-Glucose 6-phosphate in the cytosol. alpha-D-glucose 1,6-phosphomutase (EC 5.4.2.2, 2.7.5.1), encoded by OCPOBL_10225 or OCPOBL_27565.
- H2O + L-Arabinono-1,5-lactone → H+ + L-Arabinonate in the cytosol. L-Arabinono-1,5-lactone lactonohydrolase (EC 3.1.1.17), no gene assigned.
- H2O + L-Gulonolactone ⇌ H+ + Gulonate in the cytosol. L-Gulono-1,4-lactone lactonohydrolase (EC 3.1.1.17), no gene assigned.
- alpha-D-Hexose 1-phosphate ⇌ alpha-D-Hexose 6-phosphate in the cytosol. alpha-D-Hexose 1-phosphate 1,6-phosphomutase (EC 5.4.2.2, 2.7.5.1), encoded by OCPOBL_10225 or OCPOBL_27565.
- H2O + 2-Oxepanone → H+ + 6-Hydroxyhexanoate in the cytosol. epsilon-Caprolactone lactonohydrolase (EC 3.1.1.17), no gene assigned.
- H2O + Dehydroascorbate → 2,3-Dioxo-L-gulonate in the cytosol. L-Dehydroascorbate lactonohydrolase (EC 3.1.1.17), no gene assigned.
- Ribose 1-phosphate ⇌ alpha-D-Ribose 5-phosphate in the cytosol. D-Ribose 1,5-phosphomutase (EC 5.4.2.7, 2.7.5.6), encoded by OCPOBL_01115 or OCPOBL_10225 or OCPOBL_11070 or OCPOBL_15870 or OCPOBL_27565.
- ATP + ALPHA-D-GLUCOSE → H+ + ADP + 6-O-phosphonato-alpha-D-glucopyranose in the cytosol. ATP:alpha-D-glucose 6-phosphotransferase (EC 2.7.1.1, 2.7.1.2), encoded by OCPOBL_00040 or OCPOBL_02520.

Subsystem: glucose and glucose-1-phosphate degradation